A KEGG organism pathway
Organism: Staphylococcus schleiferi 1360-13 (Prokaryotes > Bacteria > Bacilli > Staphylococcus)
Projected from a reference pathway through KEGG orthologs, so not all of it need apply to this organism.

[Reactions]
* Formamide => Ammonia. Formamide + H2O <=> Formate + Ammonia (R00524, EC 3.5.1.49). Catalysed by formamidase: LH95_08995.
* L-Asparagine => L-Aspartate. L-Asparagine + H2O <=> L-Aspartate + Ammonia (R00485, EC 3.5.1.1). Catalysed by L-asparaginase: LH95_06350.

Name of this pathway: Cyanoamino acid metabolism - Staphylococcus schleiferi 1360-13
KEGG pathway ssch00460
Class: Metabolism > Metabolism of other amino acids
